# De Novo Triacylglycerol Biosynthesis TG(15:0/20:3(5Z,8Z,11Z)/22:6(4Z,7Z,10Z,13Z,16Z,19Z)) (SMP0073777, PW074793)

Organism: Bos taurus
Category: Metabolic

## Description
A triglyceride (TG, triacylglycerol, TAG, or triacylglyceride) is an ester derived from glycerol and three fatty acids. Triglycerides are the main constituents of body fat in humans and other animals, as well as vegetable fat. They are also present in the blood to enable the bidirectional transference of adipose fat and blood glucose from the liver, and are a major component of human skin oils (Wikipedia). De novo biosynthesis of triglycerides is also known as the phosphatidic acid pathway, and it is mainly associated with the liver and adipose tissue. All membrane-localized enzymes are coloured dark green in the image. First, dihydroxyacetone phosphate (or glycerone phosphate) from glycolysis is used by the cytosolic enzyme glycerol-3-phosphate dehydrogenase [NAD(+)] to synthesize sn-glycerol 3-phosphate. Second, the mitochondrial outer membrane enzyme glycerol-3-phosphate acyltransferase esterifies an acyl-group to the sn-1 position of sn-glycerol 3-phosphate to form 1-acyl-sn-glycerol 3-phosphate (lysophosphatidic acid or LPA). The next three steps are localized to the endoplasmic reticulum membrane. The enzyme 1-acyl-sn-glycerol-3-phosphate acyltransferase converts LPA into phosphatidic acid (1,2-diacyl-sn-glycerol 3-phosphate) by esterifying an acyl-group to the sn-2 position of the glycerol backbone. Next, magnesium-dependent phosphatidate phosphatase catalyzes the conversion of phosphatidic acid into diacylglycerol. Last, the enzyme diacylglycerol O-acyltransferase synthesizes triacylglycerol from diacylglycerol and a fatty acyl-CoA.

## Reactions and transport
1. NADH + Dihydroxyacetone phosphate + Hydrogen Ion => NAD + Glycerol 3-phosphate; catalysed by Glycerol-3-phosphate dehydrogenase [NAD(+)], cytoplasmic (GPD1)
2. Pentadecanoyl-CoA + Glycerol 3-phosphate => Coenzyme A + LPA(15:0/0:0); catalysed by Dihydroxyacetone phosphate acyltransferase (GNPAT)
3. Transport: LPA(15:0/0:0) [Mitochondrial Outer Membrane] => LPA(15:0/0:0) [Endoplasmic Reticulum Membrane]
4. LPA(15:0/0:0) + Meadoyl-CoA => Coenzyme A + PA(15:0/20:3(5Z,8Z,11Z)); catalysed by 1-acyl-sn-glycerol-3-phosphate acyltransferase alpha (AGPAT1)
5. Water + PA(15:0/20:3(5Z,8Z,11Z)) => DG(15:0/20:3(5Z,8Z,11Z)/0:0) + Phosphate; catalysed by Lipin 1 (LPIN1)
6. Docosahexaenoyl-CoA + DG(15:0/20:3(5Z,8Z,11Z)/0:0) => Coenzyme A + TG(15:0/20:3(5Z,8Z,11Z)/22:6(4Z,7Z,10Z,13Z,16Z,19Z)); catalysed by Diacylglycerol O-acyltransferase 1 (DGAT1)

## Linked pathways
Glycolysis via Dihydroxyacetone phosphate

## Proteins
Glycerol-3-phosphate dehydrogenase [NAD(+)], cytoplasmic (GPD1, Q5EA88); Dihydroxyacetone phosphate acyltransferase (GNPAT, A4IF87); Lipin 1 (LPIN1, E1BPE8); Diacylglycerol O-acyltransferase 1 (DGAT1, Q8MK44); 1-acyl-sn-glycerol-3-phosphate acyltransferase alpha (AGPAT1, Q95JH2)

## Metabolites
Coenzyme A; DG(15:0/20:3(5Z,8Z,11Z)/0:0); Dihydroxyacetone phosphate; Docosahexaenoyl-CoA; Glycerol 3-phosphate; Hydrogen Ion; LPA(15:0/0:0); Meadoyl-CoA; NAD; NADH; PA(15:0/20:3(5Z,8Z,11Z)); Pentadecanoyl-CoA; Phosphate; TG(15:0/20:3(5Z,8Z,11Z)/22:6(4Z,7Z,10Z,13Z,16Z,19Z)); Water